One subsystem of A2M03 (sirno/niche_expansion_data), a genome-scale metabolic model of an organism or community that the file does not name: 6 reactions and 5 genes.
The model file names no subsystems; reactions are grouped by the subsystem or pathway that their identifiers have in BiGG, VMH, KEGG or MetaCyc, so a group may be only a fragment of its pathway.

- ATP + Deamino-NAD+ + L-Glutamine + H2O -> AMP + L-Glutamate + H+ + Nicotinamide adenine dinucleotide + Diphosphate in the cytosol. Nicotinate-mononucleotide adenylyltransferase (EC 6.3.5.1), encoded by SEED_fig_6666666_304714_peg_2729 or SEED_fig_6666666_304714_peg_546.
- H2O + NMN -> Phosphate + N Ribosylnicotinamide C11H15N2O5 in the cytosol. Nicotinamide ribonucleotide phosphohydrolase (EC 3.1.3.5), encoded by SEED_fig_6666666_304714_peg_3719 or SEED_fig_6666666_304714_peg_40.
- Phosphate + N Ribosylnicotinamide C11H15N2O5 <-> H+ + Nicotinamide + Alpha-D-Ribose 1-phosphate in the cytosol. Purine nucleoside phosphorylase (EC 2.4.2.1), encoded by SEED_fig_6666666_304714_peg_3699.
- H+ + Nicotinate + Alpha-D-Ribose 1-phosphate -> Phosphate + Nicotinate D-ribonucleoside in the cytosol. Nucleotide phosphatase (EC 2.4.2.1), encoded by SEED_fig_6666666_304714_peg_3699.
- ATP + Nicotinate D-ribonucleoside -> ADP + H+ + Nicotinate D-ribonucleotide in the cytosol. Nicotinate D-ribonucleotide synthase (ATP) (EC 2.7.1.173), encoded by SEED_fig_6666666_304714_peg_40.
- H2O + Nicotinate D-ribonucleotide -> Phosphate + Nicotinate D-ribonucleoside in the cytosol. 5'-nucleotidase (EC 3.1.3.5), encoded by SEED_fig_6666666_304714_peg_3719 or SEED_fig_6666666_304714_peg_40.

Genes: SEED_fig_6666666_304714_peg_2729, SEED_fig_6666666_304714_peg_546, SEED_fig_6666666_304714_peg_40, SEED_fig_6666666_304714_peg_3719, SEED_fig_6666666_304714_peg_3699

Subsystem: NAD Metabolism